521097.5 (emmamglass/Bacterial_Pathogens_GENRE_Database): Chlorocyclohexane and chlorobenzene degradation
Organism: Capnocytophaga ochracea DSM 7271
5 reactions and 3 genes.
The model file names no subsystems; reactions are grouped by the subsystem or pathway that their identifiers have in BiGG, VMH, KEGG or MetaCyc, so a group may be only a fragment of its pathway.
Identifiers like lgl:AO203_08880 are KEGG genes, often of other species, which seem to stand in for this genome's matching genes.

1. 4-carboxymethylenebut-2-en-4-olide lactonohydrolase, EC 3.1.1.45
   trans-4-Carboxymethylenebut-2-en-4-olide + H2O ⇌ Maleylacetate + H+  (cytosol)
   Genes: lgl:AO203_08880 or thc:TCCBUS3UF1_17280 or rbar:AWN76_001735

2. 4-Carboxymethylenebut-2-en-4-olide lactonohydrolase, EC 3.1.1.45
   4-Carboxymethylenebut-2-en-4-olide + H2O ⇌ H+ + Maleylacetate  (cytosol)
   Genes: lgl:AO203_08880 or thc:TCCBUS3UF1_17280 or rbar:AWN76_001735

3. 4-carboxymethylenebut-2-en-4-olide lactonohydrolase, EC 3.1.1.45
   2,5-Dichloro-carboxymethylenebut-2-en-4-olide + H2O → 2,5-Dichloro-4-oxohex-2-enedioate + H+  (cytosol)
   Genes: lgl:AO203_08880 or thc:TCCBUS3UF1_17280 or rbar:AWN76_001735

4. 2,3,5-trichlorodienelactone lactonohydrolase, EC 3.1.1.45
   2,3,5-Trichlorodienelactone + H2O → 2,3,5-Trichloromaleylacetate + H+  (cytosol)
   Genes: lgl:AO203_08880 or thc:TCCBUS3UF1_17280 or rbar:AWN76_001735

5. Protoanemonin lactonohydrolase, EC 3.1.1.45
   Protoanemonin + H2O ⇌ cis-Acetylacrylate + H+  (cytosol)
   Genes: lgl:AO203_08880 or thc:TCCBUS3UF1_17280 or rbar:AWN76_001735

Genes: lgl:AO203_08880, thc:TCCBUS3UF1_17280, rbar:AWN76_001735